# Homologous recombination - Campylobacter lari RM16701
KEGG pathway clr03440
Organism: Campylobacter lari RM16701 (Prokaryotes > Bacteria > Campylobacterota > Campylobacter)
The steps and any description are KEGG's general ones. This genome's genes are matched to them by orthology.
Class: Genetic Information Processing > Replication and repair

Homologous recombination (HR) is essential for the accurate repair of DNA double-strand breaks (DSBs), potentially lethal lesions. HR takes place in the late S-G2 phase of the cell cycle and involves the generation of a single-stranded region of DNA, followed by strand invasion, formation of a Holliday junction, DNA synthesis using the intact strand as a template, branch migration and resolution. It is investigated that RecA/Rad51 family proteins play a central role. The breast cancer susceptibility protein Brca2 and the RecQ helicase BLM (Bloom syndrome mutated) are tumor suppressors that maintain genome integrity, at least in part, through HR.

Genes:
* recJ (UPTC16701_0016): single-stranded DNA-specific exonuclease [K07462; EC 3.1.-.-]
* ssb (UPTC16701_0920): single-stranded DNA binding protein [K03111]
* recR (UPTC16701_0494): recombination protein [K06187]
* recA (UPTC16701_0161): recombinase [K03553]
* ruvA (UPTC16701_0635): RuvABC resolvasome, subunit RuvA [K03550]
* ruvB (UPTC16701_1258): RuvABC resolvasome, subunit RuvB [K03551; EC 5.6.2.4]
* ruvC (UPTC16701_1540): RuvABC resolvasome, subunit RuvC [K01159; EC 3.1.21.10]
* recG (UPTC16701_0699): ATP-dependent DNA helicase [K03655; EC 5.6.2.4]
* dnaE (UPTC16701_0858): DNA polymerase III, alpha subunit [K02337; EC 2.7.7.7]
* dnaN (UPTC16701_0002): DNA polymerase III, beta subunit [K02338; EC 2.7.7.7]
* dnaX (UPTC16701_0468): DNA polymerase III, gamma and tau subunits [K02343; EC 2.7.7.7]
* holA (UPTC16701_0918): DNA polymerase III, delta subunit [K02340; EC 2.7.7.7]
* holB (UPTC16701_0677): DNA polymerase III, delta prime subunit [K02341; EC 2.7.7.7]
* dnaQ (UPTC16701_0996): DNA polymerase III, epsilon subunit [K02342; EC 2.7.7.7]
* priA (UPTC16701_1161): primosomal protein N' [K04066; EC 5.6.2.4]
